One subsystem of Klebsiella_pneumoniae_subsp._pneumoniae_HS11286_Metacyc (JunGeng/Microbiota-D3), a genome-scale metabolic model of Klebsiella pneumoniae subsp. pneumoniae HS11286: 3 reactions and 3 genes.

1. glutamate 5-kinase;gamma-glutamyl kinase, EC 2.7.2.11
   ATP + L-glutamate => ADP + gamma-L-glutamyl 5-phosphate  (system)
   Genes: KPHS_10150 [YP_005225315.1]

2. glutamate-5-semialdehyde dehydrogenase;gamma-glutamyl phosphate reductase, EC 1.2.1.41
   gamma-L-glutamyl 5-phosphate + NADPH + H+ => L-glutamate-5-semialdehyde + NADP+ + phosphate  (system)
   Genes: KPHS_10140 [YP_005225314.1]

3. pyrroline-5-carboxylate reductase;PCA reductase, EC 1.5.1.2
   (S)-1-pyrroline-5-carboxylate + NADH-P-OR-NOP + 2 H+ => NAD(P)+ + L-proline  (system)
   Genes: KPHS_10670 [YP_005225367.1]

Subsystem: L-proline biosynthesis III